One subsystem of AGORA2 Escherichia coli FRIK2001, a genome-scale metabolic model of Escherichia coli FRIK2001, version 2.01: 27 reactions and 36 genes.

- 5-Dehydro-D-gluconate + H+ + NADPH <=> D-gluconate + NADP+ in the cytosol. 5-dehydro-D-gluconate reductase (EC 1.1.1.69), no gene assigned.
- ATP + D-gluconate => 6-Phospho-D-gluconate + ADP + H+ in the cytosol. gluconokinase (EC 2.7.1.12), encoded by (BD69_RS24830 or WP_000108330.1) or (WP_000108330.1 or BD69_RS24830).
- 6-Phospho-D-gluconate => 2-Dehydro-3-deoxy-D-gluconate 6-phosphate + H2O in the cytosol. 6-phosphogluconate dehydratase (EC 4.2.1.12), encoded by 1005479.3.2977_2.peg.
- 2-Dehydro-3-deoxy-D-gluconate 6-phosphate => Glyceraldehyde 3-phosphate + Pyruvate in the cytosol. 2-dehydro-3-deoxy-phosphogluconate aldolase (EC 4.1.2.14), no gene assigned.
- 2-deoxy-D-ribose 5-phosphate(2-) <=> Acetaldehyde + Glyceraldehyde 3-phosphate in the cytosol. 2-Deoxy-D-ribose-5-phosphate acetaldehyde-lyase (EC 4.1.2.4), encoded by BD69_RS02245.
- Glyceraldehyde 3-phosphate + Sedoheptulose 7-phosphate <=> D-Erythrose 4-phosphate + D-Fructose 6-phosphate in the cytosol. Transaldolase (EC 2.2.1.2), encoded by 1005479.3.3746_41.peg or 1005479.3.476_41.peg.
- Sedoheptulose 1,7-bisphosphate <=> Dihydroxyacetone phosphate + D-Erythrose 4-phosphate in the cytosol. Sedoheptulose 1,7-bisphosphate D-glyceraldehyde-3-phosphate-lyase (EC 4.1.2.13), encoded by (BD69_RS22300 or BD69_RS31065) or BD69_RS17665 or WP_000440775.1.
- D-Erythrose 4-phosphate + D-xylulose 5-phosphate(2-) <=> D-Fructose 6-phosphate + Glyceraldehyde 3-phosphate in the cytosol. Transketolase (EC 2.2.1.1), encoded by 1005479.3.3747_42.peg or 1005479.3.4258_42.peg.
- H+ + Thiamine diphosphate + D-xylulose 5-phosphate(2-) <=> alpha,beta-Dihydroxyethyl-ThDP + Glyceraldehyde 3-phosphate in the cytosol. D-xylulose-5-phosphate:thiamin diphosphate glycolaldehydetransferase, encoded by WP_000006821.1.
- alpha-D-Ribose 5-phosphate + D-xylulose 5-phosphate(2-) <=> Glyceraldehyde 3-phosphate + Sedoheptulose 7-phosphate in the cytosol. Transketolase (EC 2.2.1.1), encoded by 1005479.3.3747_42.peg or 1005479.3.4258_42.peg.
- ATP + Sedoheptulose 7-phosphate => ADP + H+ + Sedoheptulose 1,7-bisphosphate in the cytosol. ATPSedoheptulose 7-phosphate 1-phosphotransferase (EC 2.7.1.11), encoded by BD69_RS27795.
- 6-Phospho-D-gluconate + NADP+ => CO2 + NADPH + D-ribulose 5-phosphate(2-) in the cytosol. Phosphogluconate Dehydrogenase (EC 1.1.1.351, 1.1.1.44), encoded by 1005479.3.3260_18.peg.
- D-ribulose 5-phosphate(2-) <=> D-xylulose 5-phosphate(2-) in the cytosol. Ribulose 5-Phosphate 3-Epimerase (EC 5.1.3.1), encoded by WP_000816280.1 or BD69_RS24550.
- alpha-D-Ribose 5-phosphate <=> D-ribulose 5-phosphate(2-) in the cytosol. Ribose-5-Phosphate Isomerase (EC 5.3.1.6), no gene assigned.
- ATP + 2-deoxy-D-ribose => 2-deoxy-D-ribose 5-phosphate(2-) + ADP + H+ in the cytosol. Deoxyribokinase (EC 2.7.1.15), encoded by WP_001300603.1 or WP_000621641.1 or BD69_RS26955.
- 2-Deoxy-D-ribose 1-phosphate <=> 2-deoxy-D-ribose 5-phosphate(2-) in the cytosol. 2-Deoxy-D-Ribose 1-Phosphate 1, 5-Phosphomutase Ec:5.4.2.7, encoded by (BD69_RS02255 or WP_000816471.1) or BD69_RS01060.
- D-Glucose 6-phosphate + NADP+ => 6-phospho-D-glucono-1,5-lactone + H+ + NADPH in the cytosol. glucose 6-phosphate dehydrogenase, encoded by BD69_RS15725 or WP_000301737.1.
- 6-phospho-D-glucono-1,5-lactone + H2O => 6-Phospho-D-gluconate + H+ in the cytosol. 6-Phosphogluconolactonase (EC 3.1.1.31), encoded by 1005479.3.1341_32.peg.
- D-glucose [periplasm] + H2O [periplasm] + Ubiquinone-8 [cytosol] => D-gluconate [periplasm] + H+ [periplasm] + Ubiquinol-8 [cytosol]. Glucose dehydrogenase (ubiquinone-8 as acceptor), periplasmatic, no gene assigned.
- Sedoheptulose + ATP <=> Sedoheptulose 1-phosphate + ADP + H+ in the cytosol. ATP:Sedoheptulose 1-Phosphotransferase (EC 2.7.1.3), encoded by BD69_RS28130.
- 5-Dehydro-D-gluconate + H+ + NADH <=> L-Idonate + NAD+ in the cytosol. L-idonate 5-dehydrogenase (EC 1.1.1.264), no gene assigned.
- alpha-D-Ribose 1-phosphate <=> alpha-D-Ribose 5-phosphate in the cytosol. Phosphopentomutase (EC 5.4.2.-, 5.4.2.2, 5.4.2.7), encoded by (BD69_RS02255 or WP_000816471.1) or (BD69_RS12770 or WP_000775783.1) or BD69_RS01060.
- ATP + alpha-D-Ribose 5-phosphate <=> AMP + H+ + 5-Phospho-alpha-D-ribose 1-diphosphate in the cytosol. Phosphoribosylpyrophosphate Synthetase (EC 2.7.6.1), encoded by WP_001298109.1 or BD69_RS11610.
- ATP + D-ribose => ADP + H+ + alpha-D-Ribose 5-phosphate in the cytosol. Ribokinase (EC 2.7.1.15), encoded by WP_001300603.1 or WP_000621641.1 or BD69_RS26955.
- ATP + D-ribulose => ADP + H+ + D-ribulose 5-phosphate(2-) in the cytosol. D-Ribulokinase (EC 2.7.1.47), encoded by (BD69_RS02710 or WP_000951872.1) or (BD69_RS17700 or WP_001195634.1).
- ATP + L-Ribulose => ADP + H+ + L-Ribulose 5-phosphate in the cytosol. L-ribulokinase (L-ribulose) (EC 2.7.1.16), encoded by WP_000951872.1 or BD69_RS02710.
- ATP + D-xylulose => ADP + H+ + D-xylulose 5-phosphate(2-) in the cytosol. Xylulokinase (EC 2.7.1.17), encoded by BD69_RS25700.

Genes: WP_001300603.1, WP_000621641.1, BD69_RS26955, BD69_RS02245, 1005479.3.2977_2.peg, BD69_RS22300, BD69_RS31065, BD69_RS17665, WP_000440775.1, BD69_RS15725, WP_000301737.1, 1005479.3.3260_18.peg, BD69_RS24830, WP_000108330.1, BD69_RS28130, BD69_RS27795, 1005479.3.1341_32.peg, BD69_RS02255, WP_000816471.1, BD69_RS12770, WP_000775783.1, BD69_RS01060, WP_001298109.1, BD69_RS11610, BD69_RS02710, WP_000951872.1, BD69_RS17700, WP_001195634.1, WP_000816280.1, BD69_RS24550, 1005479.3.3746_41.peg, 1005479.3.476_41.peg, WP_000006821.1, 1005479.3.3747_42.peg, 1005479.3.4258_42.peg, BD69_RS25700

Subsystem: Pentose phosphate pathway